AGORA2 Staphylococcus aureus M1068, a genome-scale metabolic model of Staphylococcus aureus M1068: subsystems with one or two reactions

Polycyclic aromatic hydrocarbon degradation
1. Salicylate hydroxylase (EC 1.14.13.1) (1H2NPTH)
   1-Hydroxy-2-naphthoate + 2 proton + Nicotinamide adenine dinucleotide - reduced + O2 -> 1,2-Naphthalenediol + Carbon dioxide + Water + Nicotinamide adenine dinucleotide  (cytosol)
   Genes: WW1_RS15250
2. salicylate,NADH:oxygen oxidoreductase (1-hydroxylating, decarboxylating) (SALCACD), EC 1.14.13.1
   proton + Nicotinamide adenine dinucleotide - reduced + O2 + Salicylic acid, o-Hydroxybenzoic acid -> Catechol + Carbon dioxide + Water + Nicotinamide adenine dinucleotide  (cytosol)
   Genes: WW1_RS15250

Benzoate degradation
1. 4-oxalocrotonate tautomerase (2HMCOXT), EC 5.3.2.6
   2-Hydroxymuconate <-> 4-Oxalocrotonate  (cytosol)
   Genes: WW1_RS10260

Vitamin B6 metabolism
1. 4-Hydroxy-L-threonine synthase (4HTHRS), EC 4.2.3.1
   Water + O-Phospho-4-hydroxy-L-threonine -> 4-Hydroxy-L-threonine + hydrogenphosphate  (cytosol)
   Genes: WW1_RS10100
2. Pyridoxine biosynthesis glutamine amidotransferase (PLPS), EC 2.4.2.-
   Glyceraldehyde 3-phosphate + L-glutamine + D-ribulose 5-phosphate(2-) -> L-glutamate + 3 Water + proton + hydrogenphosphate + Pyridoxal 5-phosphate  (cytosol)
   Genes: WW1_RS06305 or WW1_RS06300

Aminobenzoate degradation
1. 4-Nitrophenyl phosphate phosphohydrolase (4NTPPH2), EC 3.1.3.1, 3.1.3.2, 3.1.3.41
   4-nitrophenyl phosphate(2-) + Water -> proton + hydrogenphosphate + 4-Hydroxynitrobenzene, p-Nitrophenol  (cytosol)
   Genes: WW1_RS16845
2. Acylamide aminohydrolase (BZAMAH), EC 3.5.1.4
   Benzamide + Water -> benzoate + Ammonium  (cytosol)
   Genes: WW1_RS13905

Methane metabolism
1. D-arabino-3-Hexulose 6-phosphate formaldehyde-lyase (AB6P3HXLL), EC 4.1.2.43
   formaldehyde + D-ribulose 5-phosphate(2-) <-> D-arabino-6-Phospho-hex-3-ulose  (cytosol)
   Genes: WW1_RS06560
2. 6-phospho-3-hexuloisomerase (6P3HXI), EC 5.3.1.27
   D-arabino-6-Phospho-hex-3-ulose <-> D-Fructose 6-phosphate  (cytosol)
   Genes: WW1_RS06565

Oxidative phosphorylation
1. Cytochrome Cbb3 oxidase (Ubiquinol) (CCOuq), EC 1.10.3.10
   4 proton [cytosol] + 0.5 O2 [cytosol] + Ubiquinol-8 [cytosol] -> Water [cytosol] + 4 proton [extracellular space] + Ubiquinone-8 [cytosol]
   Genes: 1169263.3.923_10.peg or 1169263.3.924_9.peg or 1169263.3.925_11.peg or 1169263.3.926_12.peg
2. Inorganic Diphosphatase (PPA), EC 3.6.1.1
   Water + Diphosphate -> proton + 2 hydrogenphosphate  (cytosol)
   Genes: WW1_RS13455

tRNA Charging
1. glutamyl-tRNA reductase (GLUTRR), EC 1.2.1.70
   L-Glutamyl-tRNA(Glu) + proton + Nicotinamide adenine dinucleotide phosphate - reduced -> L-Glutamate 1-semialdehyde + Nicotinamide adenine dinucleotide phosphate + tRNA (Glu)  (cytosol)
   Genes: WW1_RS11760
2. Glutamyl-tRNA synthetase (GLUTRS), EC 6.1.1.17
   ATP + L-glutamate + tRNA (Glu) -> AMP + L-Glutamyl-tRNA(Glu) + Diphosphate  (cytosol)
   Genes: WW1_RS06345

Tetrahydrobiopterin metabolism
1. GTP Cyclohydrolase I (GTPCI), EC 3.5.4.16
   GTP + Water -> 7,8-dihydroneopterin 3-triphosphate(4-) + Formate + proton  (cytosol)
   Genes: 1169263.3.487_2.peg

Miscellaneous
1. Carboxylic Acid Dissociation (H2CO3D), EC 4.2.1.1
   Carbon dioxide + Water <-> proton + Bicarbonate  (cytosol)

Selenoamino acid metabolism
1. Cystathionine Gamma-Lyase (HMR_7137), EC 4.4.1.1
   Water + selenomethionine <-> 2-Oxobutanoate + Methaneselenol + Ammonium  (cytosol)
   Genes: 1169263.3.379.peg

Biosynthesis of siderophore group nonribosomal peptides
1. isochorismatase (ICHORT), EC 3.3.2.1
   Water + Isochorismate -> 2,3-Dihydro-2,3-dihydroxybenzoate + Pyruvate  (cytosol)
   Genes: WW1_RS16935

Nitrogen metabolism
1. nitric oxide dioxygenase (NODOx), EC 1.14.12.17
   Nicotinamide adenine dinucleotide - reduced + 2 Nitric oxide + 2 O2 -> proton + Nicotinamide adenine dinucleotide + 2 Nitrate  (cytosol)
   Genes: 1169263.3.182_88.peg
2. nitric oxide dioxygenase (NODOy), EC 1.14.12.17
   Nicotinamide adenine dinucleotide phosphate - reduced + 2 Nitric oxide + 2 O2 -> proton + Nicotinamide adenine dinucleotide phosphate + 2 Nitrate  (cytosol)
   Genes: 1169263.3.182_88.peg

Lipoate metabolism
1. RE1944 (RE1944C), EC 2.3.1.65
   ATP + Lipoate <-> lipoyl-AMP(1-) + Diphosphate  (cytosol)
   Genes: WW1_RS05390 or WW1_RS08595

Sulfur metabolism
1. sulfite reductase (NADPH2) (SULRi), EC 1.8.1.2
   5 proton + 3 Nicotinamide adenine dinucleotide phosphate - reduced + Sulfite -> 3 Water + Hydrogen sulfide + 3 Nicotinamide adenine dinucleotide phosphate  (cytosol)
   Genes: 1169263.3.2533_15.peg
2. Thioredoxin reductase (EC 1.8.1.9) (TRDRr)
   proton + Nicotinamide adenine dinucleotide phosphate - reduced + Oxidized thioredoxin <-> Nicotinamide adenine dinucleotide phosphate + Reduced thioredoxin  (cytosol)
   Genes: WW1_RS10825 or WW1_RS07515 or WW1_RS15585

Others
1. Peptide-methionine thioredoxin-disulfide S-oxidoreductase (TRDOXOX)
   Water + Peptide-L-methionine + Oxidized thioredoxin <-> Peptide-L-methionine (R)-S-oxide + Reduced thioredoxin  (cytosol)
   Genes: WW1_RS10560